B_thetaiotaomicron (behzadk/ParaGEM): TCA cycle
Organism: an organism or community that the file does not name
4 reactions and 6 genes.
The model file names no subsystems; reactions are grouped by the subsystem or pathway that their identifiers have in BiGG, VMH, KEGG or MetaCyc, so a group may be only a fragment of its pathway.

1. 2-oxoglutarate synthase (rev) (OOR3r), EC 1.2.7.3
   2-Oxoglutarate + CoA + H+ + Oxidized ferredoxin -> CO2 + Succinyl-CoA + Reduced ferredoxin  (cytosol)

2. Pyruvate carboxylase (PC), EC 6.4.1.1
   ATP + Bicarbonate + Pyruvate -> ADP + H+ + Oxaloacetate + Phosphate  (cytosol)
   Genes: AAO76555_1 or AAO76795_1 or (AAO76804_1 and AAO77022_1)

3. Pyruvate dehydrogenase (dihydrolipoamide dehydrogenase) reversible (PDHcr), EC 1.8.1.4
   NAD+ + Dihydrolipoamide -> H+ + NADH + Lipoamide  (cytosol)
   Genes: AAO76649_1 or AAO78292_1

4. Oxoglutarate dehydrogenase (lipoamide) (AKGDa), EC 1.2.4.2
   2-Oxoglutarate + H+ + Lipoamide <-> CO2 + S Succinyldihydrolipoamide  (cytosol)

Genes: AAO76555_1, AAO76795_1, AAO76804_1, AAO77022_1, AAO76649_1, AAO78292_1